One subsystem of AGORA2 Streptococcus downei MFe28, a genome-scale metabolic model of Streptococcus downei MFe28, version 2.01: 11 reactions and 11 genes.

1. NAD Kinase, EC 2.7.1.23
   ATP + NAD+ => ADP + H+ + NADP+  (cytosol)
   Genes: Streptococcus_downei_MFe28__.RAST.CDS.1345

2. NAD kinase (dTTP), EC 2.7.1.23
   dTTP + NAD+ => dTDP + H+ + NADP+  (cytosol)
   Genes: Streptococcus_downei_MFe28__.RAST.CDS.1345

3. NADH peroxidase
   Hydrogen peroxide + H+ + NADH => 2 H2O + NAD+  (cytosol)
   Genes: Streptococcus_downei_MFe28__.RAST.CDS.1252

4. Purine-Nucleoside Phosphorylase, EC 2.4.2.-, 2.4.2.1
   phosphate + N-Ribosylnicotinamide <=> H+ + Nicotinamide + alpha-D-Ribose 1-phosphate  (cytosol)
   Genes: (Streptococcus_downei_MFe28__.RAST.CDS.447 or Streptococcus_downei_MFe28__.RAST.CDS.1780 or Streptococcus_downei_MFe28__.RAST.CDS.1783) or Streptococcus_downei_MFe28__.RAST.CDS.1783

5. nicotinamidase, EC 3.5.1.19
   H2O + Nicotinamide => Nicotinate + Ammonium  (cytosol)
   Genes: Streptococcus_downei_MFe28__.RAST.CDS.797

6. NAPRTase, EC 2.4.2.11
   H+ + Nicotinate + 5-Phospho-alpha-D-ribose 1-diphosphate => Nicotinate D-ribonucleotide + Diphosphate  (cytosol)
   Genes: Streptococcus_downei_MFe28__.RAST.CDS.727

7. Nicotinate-Nucleotide Adenylyltransferase, EC 2.7.7.1, 2.7.7.18
   ATP + H+ + Nicotinate D-ribonucleotide => Deamino-NAD+ + Diphosphate  (cytosol)
   Genes: Streptococcus_downei_MFe28__.RAST.CDS.817

8. NAD synthase (nh3), EC 6.3.1.5, 6.3.5.1
   ATP + Deamino-NAD+ + Ammonium => AMP + H+ + NAD+ + Diphosphate  (cytosol)
   Genes: Streptococcus_downei_MFe28__.RAST.CDS.728

9. Nicotinate-nucleotide dimethylbenzimidazole phosphoribosyltransferase, EC 2.4.2.21
   5,6-Dimethylbenzimidazole + Nicotinate D-ribonucleotide => N1-(5-Phospho-alpha-D-ribosyl)-5,6-dimethylbenzimidazole + H+ + Nicotinate  (cytosol)

10. nucleotide phosphatase, EC 2.4.2.1
   H+ + Nicotinate + alpha-D-Ribose 1-phosphate <=> Nicotinate D-ribonucleoside + phosphate  (cytosol)
   Genes: Streptococcus_downei_MFe28__.RAST.CDS.1780 or Streptococcus_downei_MFe28__.RAST.CDS.447 or Streptococcus_downei_MFe28__.RAST.CDS.1783

11. Nicotinate D-Ribonucleotide Phosphohydrolase, EC 3.1.3.-, 3.1.3.5
   H2O + Nicotinate D-ribonucleotide => Nicotinate D-ribonucleoside + phosphate  (cytosol)
   Genes: Streptococcus_downei_MFe28__.RAST.CDS.1757 or Streptococcus_downei_MFe28__.RAST.CDS.1498

Subsystem: NAD metabolism